H. lacustris strain nies (asaldivar93/haematococcus_lacustris): G_Transport, glyoxysome
Organism: an organism or community that the file does not name
22 reactions and 4 genes.

1. 2-Phosphoglycolate transport via passive diffusion, glyoxysomal (2PGLYCtx)
   2-Phosphoglycolate [glyoxysome] <-> 2-Phosphoglycolate [cytoplasm]
   MetaNetX MNXR94823

2. 3-Phospho-D-glycerate transport, glycosome to cytosol (3PGtx)
   3-Phospho-D-glycerate [glyoxysome] <-> 3-Phospho-D-glycerate [cytoplasm]
   MetaNetX MNXR94974

3. CO2 peroxisomal transport (CO2tp)
   CO2 [cytoplasm] <-> CO2 [glyoxysome]

4. CoA transport, glyxosyome (COA_h_tx)
   CoA [cytoplasm] + H+ [cytoplasm] <-> CoA [glyoxysome] + H+ [glyoxysome]
   Genes: GFH29471.1

5. fatty acyl-CoA peroxisomal transport via ABC system (16:0) (FA160COAabcp)
   ATP [cytoplasm] + H2O [cytoplasm] + Palmitoyl-CoA (n-C16:0CoA) [cytoplasm] -> ADP [cytoplasm] + H+ [cytoplasm] + Phosphate [cytoplasm] + Palmitoyl-CoA (n-C16:0CoA) [glyoxysome]
   MetaNetX MNXR99099

6. formate transport out via proton symport, glyoxysomal (FORtxi)
   Formate [glyoxysome] + H+ [glyoxysome] -> Formate [cytoplasm] + H+ [cytoplasm]
   Genes: GFH23166.1
   MetaNetX MNXR99621

7. glyoxylate transport, peroxisomal (GLXtx)
   Glyoxylate [cytoplasm] <-> Glyoxylate [glyoxysome]
   Genes: GFH22199.1

8. H2O transport, peroxisomal (H2Otx)
   H2O [cytoplasm] <-> H2O [glyoxysome]

9. O2 transport glycosome (O2tp)
   O2 [cytoplasm] <-> O2 [glyoxysome]

10. Acetoacetate transport via diffusion, glyoxysome (ACACtx)
   Acetoacetate [cytoplasm] <-> Acetoacetate [glyoxysome]
   Rhea 29751; MetaNetX MNXR95208

11. acetaldehyde transport via diffusion, glyoxysome (ACALDtx)
   Acetaldehyde [cytoplasm] <-> Acetaldehyde [glyoxysome]
   MetaNetX MNXR95212

12. Neutral amino acid transporter (ala-L), glyoxysomal (ALANA1tx)
   L-Alanine [cytoplasm] + Sodium [cytoplasm] <-> L-Alanine [glyoxysome] + Sodium [glyoxysome]
   Genes: GFH19163.1
   Rhea 29283; MetaNetX MNXR95692

13. Amino acid transporter (ala-L), glyoxysomal (ALAtx)
   L-Alanine [cytoplasm] + H+ [cytoplasm] <-> L-Alanine [glyoxysome] + H+ [glyoxysome]
   Genes: GFH19163.1
   Rhea 29443; MetaNetX MNXR95704

14. ethanol transport via diffusion, glyoxysome (ETOHtx)
   Ethanol [cytoplasm] <-> Ethanol [glyoxysome]
   Rhea 35267; MetaNetX MNXR97980

15. FADH2 transport, glyoxysome (FADH2tx)
   FADH2 [cytoplasm] <-> FADH2 [glyoxysome]
   MetaNetX MNXR99212

16. FAD transport by facilitated diffusion, glyoxysome (FADtx)
   FAD [cytoplasm] <-> FAD [glyoxysome]
   MetaNetX MNXR99217

17. glycolate transport, glyoxysome (GLYCLTtp)
   Glycolate [cytoplasm] <-> Glycolate [glyoxysome]

18. Amino acid transporter (gly), glyoxysomal (GLYtx)
   Glycine [cytoplasm] + H+ [cytoplasm] <-> Glycine [glyoxysome] + H+ [glyoxysome]
   Genes: GFH19163.1
   Rhea 28899; MetaNetX MNXR100368

19. hydrogen peroxide transport via diffusion, glyoxysome (H2O2tp)
   Hydrogen peroxide [cytoplasm] <-> Hydrogen peroxide [glyoxysome]

20. 5,10-Methenyltetrahydrofolate uptake carrier, glyoxysome (METHFtx)
   5,10-Methenyltetrahydrofolate [cytoplasm] <-> H+ [glyoxysome] + 5,10-Methenyltetrahydrofolate [glyoxysome]
   MetaNetX MNXR101476

21. NADPH transport, glyoxysome (NADPHtxu)
   NADPH [cytoplasm] <-> NADPH [glyoxysome]

22. NADP transport, glyoxysome (NADPtxu)
   NADP+ [cytoplasm] <-> NADP+ [glyoxysome]